PlantCoreMetabolism v1.3.0 (ljs1002/Cannell-et-al-Marchantia-carbon-conversion-efficiency): folate polyglutamylation I
Organism: an organism or community that the file does not name
4 reactions.

reaction | equation | compartment | EC | gene rule | PMID
FORMATETHFLIG_RXN_p: FORMATETHFLIG-RXN:Formate--tetrahydrofolate ligase | Formate [plastid] + 0.1 aATP [plastid] + Tetrahydrofolate [plastid] + 0.9 ATP [plastid] + 0.4 H+ [plastid] → 0.8 ADP [plastid] + 0.2 aADP [plastid] + 10-FORMYL-THF [plastid] + 0.3 aPi [cytoplasm] + 0.7 Pi [cytoplasm] | several | 6.3.4.3 | - | -
GLYOHMETRANS_RXN_c: GLYOHMETRANS-RXN:NIL | Tetrahydrofolate + L-Serine ⇌ H2O + METHYLENE-THF + Glycine | cytoplasm | 2.1.2.1 | - | -
GLYOHMETRANS_RXN_m: GLYOHMETRANS-RXN:NIL | Tetrahydrofolate + L-Serine ⇌ Glycine + H2O + METHYLENE-THF | mitochondrion | 2.1.2.1 | - | -
GLYOHMETRANS_RXN_p: GLYOHMETRANS-RXN:NIL | L-Serine + Tetrahydrofolate ⇌ H2O + METHYLENE-THF + Glycine | plastid | 2.1.2.1 | - | -